Cardiolipin Biosynthesis CL(12:0/17:0/i-22:0/24:0) (SMP0191079)

Organism: Homo sapiens
Category: Metabolite Pathway / Metabolic

Description:
Cardiolipin (CL) is an important component of the inner mitochondrial membrane where it constitutes about 20% of the total lipid composition. It is essential for the optimal function of numerous enzymes that are involved in mitochondrial energy metabolism (Wikipedia). Cardiolipin biosynthesis occurs mainly in the mitochondria, but there also exists an alternative synthesis route for CDP-diacylglycerol that takes place in the endoplasmic reticulum. This second route may supplement this pathway. All membrane-localized enzymes are coloured dark green in the image. First, dihydroxyacetone phosphate (or glycerone phosphate) from glycolysis is used by the cytosolic enzyme glycerol-3-phosphate dehydrogenase [NAD(+)] to synthesize sn-glycerol 3-phosphate. Second, the mitochondrial outer membrane enzyme glycerol-3-phosphate acyltransferase esterifies an acyl-group to the sn-1 position of sn-glycerol 3-phosphate to form 1-acyl-sn-glycerol 3-phosphate (lysophosphatidic acid or LPA). Third, the enzyme 1-acyl-sn-glycerol-3-phosphate acyltransferase converts LPA into phosphatidic acid (PA or 1,2-diacyl-sn-glycerol 3-phosphate) by esterifying an acyl-group to the sn-2 position of the glycerol backbone. PA is then transferred to the inner mitochondrial membrane to continue cardiolipin synthesis. Fourth, magnesium-dependent phosphatidate cytidylyltransferase catalyzes the conversion of PA into CDP-diacylglycerol. Fifth, CDP-diacylglycerol--glycerol-3-phosphate 3-phosphatidyltransferase synthesizes phosphatidylglycerophosphate (PGP). Sixth, phosphatidylglycerophosphatase and protein-tyrosine phosphatase dephosphorylates PGP to form phosphatidylglycerol (PG). Last, cardiolipin synthase catalyzes the synthesis of cardiolipin by transferring a phosphatidyl group from a second CDP-diacylglycerol to PG. It requires a divalent metal cation cofactor.

References:
PMID 16678169, PMID 21173190, PMID 22409430, PMID 18238778, PMID 24549054, PMID 7772607, PMID 14702039, PMID 17974005